One subsystem of bsubtilis (hollowjellyfish0405/GEM-Analysis-gapseq-AlphaGEM-Zebrafish), a genome-scale metabolic model of an organism or community that the file does not name: 7 reactions and 14 genes.

1. acetyl-CoA:phosphate acetyltransferase, EC 2.3.1.8
   Phosphate + Acetyl-CoA ⇌ CoA + Acetylphosphate  (cytosol)
   Genes: sp_P39646_P39646
   KEGG R00230; MetaNetX MNXR103319

2. ATP:acetate phosphotransferase, EC 2.7.2.1
   ATP + Acetate ⇌ ADP + Acetylphosphate  (cytosol)
   Genes: sp_P37877_P37877
   KEGG R00315; MetaNetX MNXR95269

3. Acetyl-CoA:acetyl-CoA C-acetyltransferase, EC 2.3.1.16, 2.3.1.9
   2 Acetyl-CoA ⇌ CoA + Acetoacetyl-CoA  (cytosol)
   Genes: sp_O32177_O32177 or sp_P45855_P45855
   KEGG R00238; MetaNetX MNXR95194

4. Butanoyl-CoA:acetoacetate CoA-transferase, EC 2.8.3.9
   Acetoacetate + Butyryl-CoA ⇌ Acetoacetyl-CoA + Butyrate  (cytosol)
   Genes: (sp_O34466_O34466 or sp_P42316_P42316) and sp_P42315_P42315
   KEGG R01365; MetaNetX MNXR106951

5. L-Lysine 2,3-aminomutase, EC 5.4.3.2
   L-Lysine ⇌ L-beta-Lysine  (cytosol)
   Genes: sp_O34676_O34676
   KEGG R00461; MetaNetX MNXR101254

6. Butyryl-CoA dehydrogenase (Etf complex), EC 1.3.1.109
   2 NADH + Crotonyl-CoA + 2 Oxidizedferredoxin → 2 NAD + Butyryl-CoA + 2 Reducedferredoxin  (cytosol)
   Genes: (sp_O32176_O32176 or sp_O34421_O34421 or sp_P45857_P45857 or sp_P45867_P45867) and sp_P94551_P94551

7. butanoyl-CoA:acetyl-CoA C-butanoyltransferase, EC 2.3.1.9, 2.3.1.16
   Acetyl-CoA + Butyryl-CoA ⇌ CoA + 3-Oxohexanoyl-CoA  (cytosol)
   Genes: (sp_O32177_O32177 and sp_P45855_P45855) or sp_O07618_O07618
   KEGG R01177; MetaNetX MNXR95196

Genes: sp_P39646_P39646, sp_O32177_O32177, sp_P45855_P45855, sp_P37877_P37877, sp_O34676_O34676, sp_O07618_O07618, sp_O34466_O34466, sp_P42316_P42316, sp_P42315_P42315, sp_O32176_O32176, sp_O34421_O34421, sp_P45857_P45857, sp_P45867_P45867, sp_P94551_P94551

Subsystem: L-lysine fermentation to acetate and butanoate